One subsystem of allOutput (diCenzo-GC/S_meliloti_pSymA_swapping), a genome-scale metabolic model of an organism or community that the file does not name: 20 reactions and 33 genes.
The model file names no subsystems; reactions are grouped by the subsystem or pathway that their identifiers have in BiGG, VMH, KEGG or MetaCyc, so a group may be only a fragment of its pathway.

- ATP + D-Ribose <-> ADP + ribose-5-phosphate in the cytosol. ATP:D-ribose 5-phosphotransferase (EC 2.7.1.15), encoded by Annotation_Ak83.CDS.10871.
- ATP + ribose-5-phosphate <-> AMP + PRPP in the cytosol. ATP:D-ribose-5-phosphate pyrophosphotransferase (EC 2.7.6.1), encoded by Annotation_Ak83.CDS.13200.
- ribose-5-phosphate <-> D-Ribulose5-phosphate in the cytosol. D-Ribose-5-phosphate ketol-isomerase (EC 5.3.1.6), encoded by (Annotation_Ak83.CDS.13014 or Annotation_Ak83.CDS.9288) or Annotation_Ak83.CDS.12578.
- D-Ribulose5-phosphate <-> D-Xylulose5-phosphate in the cytosol. D-Ribulose-5-phosphate 3-epimerase (EC 5.1.3.1), encoded by Annotation_Ak83.CDS.12478 or Annotation_Ak83.CDS.9458.
- H+ + Phosphate + D-Xylulose5-phosphate -> H2O + Glyceraldehyde3-phosphate + Acetylphosphate in the cytosol. D-Xylulose 5-phosphate D-glyceraldehyde-3-phosphate-lyase (EC 4.1.2.22, 4.1.2.9), encoded by Annotation_Ak83.CDS.14248.
- deoxyribose-5-phosphate <-> Glyceraldehyde3-phosphate + Acetaldehyde in the cytosol. 2-Deoxy-D-ribose-5-phosphate acetaldehyde-lyase (EC 4.1.2.4), encoded by Annotation_Ak83.CDS.13417 or Annotation_Ak83.CDS.10380.
- Glyceraldehyde3-phosphate + Sedoheptulose7-phosphate <-> ribose-5-phosphate + D-Xylulose5-phosphate in the cytosol. Sedoheptulose-7-phosphate:D-glyceraldehyde-3-phosphate (EC 2.2.1.1), encoded by (Annotation_Ak83.CDS.13626 or Annotation_Ak83.CDS.9453 or Annotation_Ak83.CDS.13427) or Annotation_Ak83.CDS.12420 or Annotation_Ak83.CDS.12421.
- Ribose 1-phosphate <-> ribose-5-phosphate in the cytosol. D-Ribose 1,5-phosphomutase (EC 5.4.2.2, 5.4.2.7), encoded by Annotation_Ak83.CDS.14275.
- Glyceraldehyde3-phosphate + Sedoheptulose7-phosphate <-> D-fructose-6-phosphate + D-Erythrose4-phosphate in the cytosol. Sedoheptulose-7-phosphate:D-glyceraldehyde-3-phosphate (EC 2.2.1.2), encoded by Annotation_Ak83.CDS.13901.
- 2-Keto-3-deoxy-6-phosphogluconate <-> Pyruvate + Glyceraldehyde3-phosphate in the cytosol. 2-dehydro-3-deoxy-D-gluconate-6-phosphate (EC 4.1.2.-, 4.1.2.14), encoded by Annotation_Ak83.CDS.13412 or Annotation_Ak83.CDS.13746.
- H2O + Gluconolactone -> H+ + GLCN in the cytosol. D-Glucono-1,5-lactone lactonohydrolase (EC 3.1.1.17), encoded by (Annotation_Ak83.CDS.7965 or Annotation_Ak83.CDS.9212) or (Annotation_Ak83.CDS.8045).
- GLCN -> H2O + 2-keto-3-deoxygluconate in the cytosol. D-gluconate hydro-lyase (EC 4.2.1.140, 4.2.1.39), encoded by Annotation_Ak83.CDS.8042 or Annotation_Ak83.CDS.10724.
- ATP + 2-keto-3-deoxygluconate <-> ADP + 2-Keto-3-deoxy-6-phosphogluconate in the cytosol. ATP:2-dehydro-3-deoxy-D-gluconate 6-phosphotransferase (EC 2.7.1.178, 2.7.1.45), encoded by Annotation_Ak83.CDS.13262.
- ATP + GLCN <-> ADP + 6-Phospho-D-gluconate in the cytosol. ATP:D-Gluconate 6-phosphotransferase (EC 2.7.1.12), encoded by Annotation_Ak83.CDS.10481 or Annotation_Ak83.CDS.10256.
- NADP + 6-Phospho-D-gluconate -> NADPH + CO2 + D-Ribulose5-phosphate in the cytosol. 6-Phospho-D-gluconate:NADP+ 2-oxidoreductase (decarboxylating) (EC 1.1.1.351, 1.1.1.44), encoded by Annotation_Ak83.CDS.12714.
- 6-Phospho-D-gluconate -> H2O + 2-Keto-3-deoxy-6-phosphogluconate in the cytosol. 6-Phospho-D-gluconate hydro-lyase (EC 4.2.1.12), encoded by Annotation_Ak83.CDS.11211 or Annotation_Ak83.CDS.7941.
- NADP + beta-D-Glucose 6-phosphate <-> NADPH + H+ + 6-phospho-D-glucono-1-5-lactone in the cytosol. beta-D-Glucose-6-phosphate:NADP+ 1-oxoreductase (EC 1.1.1.49), encoded by Annotation_Ak83.CDS.11213.
- H2O + 6-phospho-D-glucono-1-5-lactone -> H+ + 6-Phospho-D-gluconate in the cytosol. 6-Phospho-D-glucono-1,5-lactone lactonohydrolase (EC 3.1.1.31), encoded by Annotation_Ak83.CDS.11212.
- deoxyribose-1-phosphate <-> deoxyribose-5-phosphate in the cytosol. 2-Deoxy-D-ribose 1-phosphate 1,5-phosphomutase (EC 5.4.2.7), encoded by Annotation_Ak83.CDS.14275.
- ADP + deoxyribose-5-phosphate <-> ATP + Thyminose in the cytosol. Deoxyribokinase (EC 2.7.1.15), encoded by Annotation_Ak83.CDS.14270.

Genes: Annotation_Ak83.CDS.13200, Annotation_Ak83.CDS.10871, Annotation_Ak83.CDS.13014, Annotation_Ak83.CDS.9288, Annotation_Ak83.CDS.12578, Annotation_Ak83.CDS.14275, Annotation_Ak83.CDS.13417, Annotation_Ak83.CDS.10380, Annotation_Ak83.CDS.7965, Annotation_Ak83.CDS.9212, Annotation_Ak83.CDS.8045, Annotation_Ak83.CDS.12714, Annotation_Ak83.CDS.12478, Annotation_Ak83.CDS.9458, Annotation_Ak83.CDS.8042, Annotation_Ak83.CDS.10724, Annotation_Ak83.CDS.13262, Annotation_Ak83.CDS.14248, Annotation_Ak83.CDS.13626, Annotation_Ak83.CDS.9453, Annotation_Ak83.CDS.13427, Annotation_Ak83.CDS.12420, Annotation_Ak83.CDS.12421, Annotation_Ak83.CDS.10481, Annotation_Ak83.CDS.10256, Annotation_Ak83.CDS.13901, Annotation_Ak83.CDS.11212, Annotation_Ak83.CDS.11211, Annotation_Ak83.CDS.7941, Annotation_Ak83.CDS.11213, Annotation_Ak83.CDS.14270, Annotation_Ak83.CDS.13412, Annotation_Ak83.CDS.13746

Subsystem: Pentose phosphate pathway